One subsystem of Vculicisfloridensis (maureencarey/paradigm), a genome-scale metabolic model of an organism or community that the file does not name: 7 reactions and 9 genes.
The model file names no subsystems; reactions are grouped by the subsystem or pathway that their identifiers have in BiGG, VMH, KEGG or MetaCyc, so a group may be only a fragment of its pathway.

1. Thioredoxin reductase (NADPH), EC 1.6.4.5, 1.8.1.9
   H+ + NADPH + Oxidized thioredoxin → NADP+ + Reduced thioredoxin  (cytosol)
   Genes: VCUG_00060-t26_1-p1 or VCUG_01217-t26_1-p1
   KEGG R02016; MetaNetX MNXR104766

2. Glycerol-3-phosphate dehydrogenase (menaquinone-8)
   Glycerol 3-phosphate + Menaquinone 8 → Dihydroxyacetone phosphate + Menaquinol 8  (cytosol)
   Genes: VCUG_00625-t26_1-p1
   Rhea 29225, 29223; MetaNetX MNXR99881

3. Glycerol-3-phosphate dehydrogenase (ubiquinone-8)
   Glycerol 3-phosphate + Ubiquinone-8 → Dihydroxyacetone phosphate + Ubiquinol-8  (cytosol)
   Genes: VCUG_00625-t26_1-p1
   Rhea 28752, 28751; MetaNetX MNXR99880

4. Cytochrome oxidase bd (ubiquinol-8: 2 protons)
   2 H+ [cytosol] + 0.5 O2 [cytosol] + Ubiquinol-8 [cytosol] → H2O [cytosol] + 2 H+ [extracellular space] + Ubiquinone-8 [cytosol]
   Genes: VCUG_00411-t26_1-p1
   MetaNetX MNXR97031

5. Calcium transport via ABC system, EC 3.6.3.8
   ATP [cytosol] + Calcium [extracellular space] + H2O [cytosol] → ADP [cytosol] + Calcium [cytosol] + H+ [cytosol] + Phosphate [cytosol]
   Genes: VCUG_00416-t26_1-p1
   Rhea 18106, 18108; MetaNetX MNXR96434

6. Glycerol-3-phosphate dehydrogenase (demethylmenaquinone-8), EC 1.1.99.5
   2-Demethylmenaquinone 8 + Glycerol 3-phosphate → 2-Demethylmenaquinol 8 + Dihydroxyacetone phosphate  (cytosol)
   Genes: VCUG_00625-t26_1-p1
   MetaNetX MNXR99882

7. ATP synthase (four protons for one ATP), EC 3.6.3.14
   ADP [cytosol] + 4 H+ [extracellular space] + Phosphate [cytosol] → ATP [cytosol] + H2O [cytosol] + 3 H+ [cytosol]
   Genes: (VCUG_00363-t26_1-p1 and VCUG_00639-t26_1-p1 and VCUG_01122-t26_1-p1 and VCUG_02389-t26_1-p1) or (VCUG_00363-t26_1-p1 and VCUG_00639-t26_1-p1 and VCUG_01122-t26_1-p1) or (VCUG_00363-t26_1-p1 and VCUG_01122-t26_1-p1 and VCUG_02389-t26_1-p1) or (VCUG_00363-t26_1-p1 and VCUG_01122-t26_1-p1) or (VCUG_01122-t26_1-p1 and VCUG_01122-t26_1-p1) or VCUG_01122-t26_1-p1 or VCUG_02389-t26_1-p1
   MetaNetX MNXR96136

Subsystem: Oxidative Phosphorylation